E. coli iJR904 (bioasp/meneco-pp): Cofactor and Prosthetic Group Biosynthesis
Organism: an organism or community that the file does not name
97 reactions.
The model file names no subsystems; reactions are grouped by the subsystem or pathway that their identifiers have in BiGG, VMH, KEGG or MetaCyc, so a group may be only a fragment of its pathway.

1. Acyl-carrier protein synthase (ACPS1), EC 2.7.8.7
   Apoprotein + CoA => H+ + ACP + Adenosine 3',5'-bisphosphate  (cytosol)

2. 4-amino-4-deoxychorismate synthase (ADCS), EC 2.6.1.85
   Chorismate + gln-L => glu-L + 4-amino-4-deoxychorismate  (cytosol)

3. 4-aminobenzoate synthase (ADCL), EC 4.1.3.38
   4-amino-4-deoxychorismate => Pyruvate + H+ + 4-Aminobenzoate  (cytosol)

4. Dihydropteroate synthase (DHPS2), EC 2.5.1.15
   4-Aminobenzoate + 6-hydroxymethyl-dihydropterin pyrophosphate => H+ + Diphosphate + Dihydropteroate  (cytosol)

5. Dihydrofolate synthase (DHFS), EC 6.3.2.12, 6.3.2.17
   ATP C10H12N5O13P3 + Dihydropteroate + glu-L => ADP C10H12N5O10P2 + 7,8-Dihydrofolate + Phosphate  (cytosol)

6. Dihydrofolate reductase (DHFR), EC 1.5.1.3
   7,8-Dihydrofolate + H+ + NADPH <=> NADP+ + 5,6,7,8-Tetrahydrofolate  (cytosol)

7. Gamma-glutamylcysteine synthetase (GLUCYS), EC 6.3.2.2
   ATP C10H12N5O13P3 + cys-L + glu-L => ADP C10H12N5O10P2 + H+ + Gamma-L-Glutamyl-L-cysteine + Phosphate  (cytosol)

8. Glutathione synthetase (GTHS), EC 6.3.2.3
   ATP C10H12N5O13P3 + Gamma-L-Glutamyl-L-cysteine + Glycine => Reduced glutathione + ADP C10H12N5O10P2 + H+ + Phosphate  (cytosol)

9. Glutathione oxidoreductase (GTHOr), EC 1.8.1.7
   Oxidized glutathione + H+ + NADPH <=> 2 Reduced glutathione + NADP+  (cytosol)

10. Glutamyl-tRNA synthetase (GLUTRS), EC 6.1.1, 6.1.1.17, 6.1.1.24
   ATP C10H12N5O13P3 + glu-L + TRNA (Glu) => Diphosphate + AMP C10H12N5O7P + L-Glutamyl-tRNA(Glu)  (cytosol)

11. Glutamyl-tRNA reductase (GLUTRR), EC 1.2.1.70
   L-Glutamyl-tRNA(Glu) + H+ + NADPH => L-Glutamate 1-semialdehyde + NADP+ + TRNA (Glu)  (cytosol)

12. O-Phospho-4-hydroxy-L-threonine:2-oxoglutarate aminotransferase (OHPBAT), EC 2.6.1.52
   glu-L + 2-Oxo-3-hydroxy-4-phosphobutanoate <=> 2-Oxoglutarate + O-Phospho-4-hydroxy-L-threonine  (cytosol)

13. 2-oxoglutarate decarboxylase (OXGDC2), EC 4.1.1.71
   2-Oxoglutarate + H+ + Thiamine diphosphate => CO2 + Succinate semialdehyde-thiamin diphosphate anion  (cytosol)

14. 2-succinyl-6-hydroxy-2,4-cyclohexadiene 1-carboxylate synthase (SHCHCS2)
   Isochorismate + Succinate semialdehyde-thiamin diphosphate anion => Pyruvate + Thiamine diphosphate + 2-Succinyl-6-hydroxy-2,4-cyclohexadiene-1-carboxylate  (cytosol)

15. O-succinylbenzoate-CoA synthase (SUCBZS), EC 4.2.1.113
   2-Succinyl-6-hydroxy-2,4-cyclohexadiene-1-carboxylate => O-Succinylbenzoate + H2O  (cytosol)

16. O-succinylbenzoate-CoA ligase (SUCBZL), EC 6.2.1.26
   ATP C10H12N5O13P3 + CoA + O-Succinylbenzoate => O-Succinylbenzoyl-CoA + Diphosphate + AMP C10H12N5O7P  (cytosol)

17. Naphthoate synthase (NPHS), EC 4.1.3.36
   O-Succinylbenzoyl-CoA => 1,4-Dihydroxy-2-naphthoate + CoA  (cytosol)

18. 1,4-dihydroxy-2-naphthoate octaprenyltransferase (DHNAOT)
   1,4-Dihydroxy-2-naphthoate + All-trans-Octaprenyl diphosphate => CO2 + H+ + Diphosphate + 2-Demethylmenaquinone 8  (cytosol)

19. 4-Hydroxy-L-threonine synthase (4HTHRS), EC 4.2.3, 4.2.3.1
   H2O + O-Phospho-4-hydroxy-L-threonine => 4-Hydroxy-L-threonine + Phosphate  (cytosol)

20. Pyridoxine 5'-phosphate synthase (PDX5PS)
   1-deoxy-D-xylulose 5-phosphate + NAD+ + O-Phospho-4-hydroxy-L-threonine => CO2 + H+ + 2 H2O + Phosphate + Pyridoxine 5'-phosphate + NADH  (cytosol)

21. Pyridoxine 5-phosphate phosphatase (PDXPP), EC 3.1.3.74
   H2O + Pyridoxine 5'-phosphate => Pyridoxine + Phosphate  (cytosol)

22. Pyridoxine kinase (PYDXNK), EC 2.7.1.35
   ATP C10H12N5O13P3 + Pyridoxine => ADP C10H12N5O10P2 + H+ + Pyridoxine 5'-phosphate  (cytosol)

23. 4-amino-2-methyl-5-phosphomethylpyrimidine synthetase (AMPMS)
   5-amino-1-(5-phospho-D-ribosyl)imidazole + H2O => 4 H+ + 4-Amino-2-methyl-5-phosphomethylpyrimidine + 2 Formate  (cytosol)

24. Phosphomethylpyrimidine kinase (PMPK), EC 2.7.4.7
   4-Amino-2-methyl-5-phosphomethylpyrimidine + ATP C10H12N5O13P3 => ADP C10H12N5O10P2 + 2-Methyl-4-amino-5-hydroxymethylpyrimidine diphosphate  (cytosol)

25. Aspartate 1-decarboxylase (ASP1DC), EC 4.1.1.11, 4.1.1.15
   asp-L + H+ => CO2 + ala-B  (cytosol)

26. L-aspartate oxidase (ASPO3)
   asp-L + Ubiquinone-8 => Iminoaspartate + Ubiquinol-8  (cytosol)

27. Quinolinate synthase (QULNS), EC 2.5.1.72
   Dihydroxyacetone phosphate + Iminoaspartate => H+ + 2 H2O + Quinolinate + Phosphate  (cytosol)

28. Nicotinate-nucleotide diphosphorylase (carboxylating) (NNDPR), EC 2.4.2.19
   2 H+ + 5-Phospho-alpha-D-ribose 1-diphosphate + Quinolinate => CO2 + Diphosphate + Nicotinate D-ribonucleotide  (cytosol)

29. Nicotinate-nucleotide dimethylbenzimidazole phosphoribosyltransferase (NNDMBRT), EC 2.4.2.21
   5,6-Dimethylbenzimidazole + Nicotinate D-ribonucleotide => H+ + Nicotinate + N1-(5-Phospho-alpha-D-ribosyl)-5,6-dimethylbenzimidazole  (cytosol)

30. Alpha-ribazole 5-phosphate phosphatase (RZ5PP), EC 3.1.3.73
   N1-(5-Phospho-alpha-D-ribosyl)-5,6-dimethylbenzimidazole + H2O => N1-(alpha-D-ribosyl)-5,6-dimethylbenzimidazole + Phosphate  (cytosol)

31. Nicotinic acid mononucleotide pyrophosphorylase (NAMNPP), EC 6.3.4.21
   ATP C10H12N5O13P3 + H2O + Nicotinate + 5-Phospho-alpha-D-ribose 1-diphosphate => ADP C10H12N5O10P2 + Diphosphate + Phosphate + Nicotinate D-ribonucleotide  (cytosol)

32. L-aspartate oxidase (ASPO4)
   asp-L + Menaquinone 8 => Menaquinol 8 + Iminoaspartate  (cytosol)

33. L-aspartate oxidase (ASPO6), EC 1.4.3.16
   asp-L + O2 => Hydrogen peroxide + Iminoaspartate  (cytosol)

34. Biotin sulfoxide reductase (BSORx)
   D-biotin d-sulfoxide + H+ + NADH => H2O + Biotin + NAD+  (cytosol)

35. Biotin synthase (ala-L producing) (BTS2)
   cys-L + Dethiobiotin <=> 2 H+ + ala-L + Biotin  (cytosol)

36. Alanine transaminase (ALATA_L2)
   ala-L + Pyridoxal 5'-phosphate => Pyruvate + Pyridoxamine 5'-phosphate  (cytosol)

37. 8-amino-7-oxononanoate synthase (AOXSr), EC 2.3.1.47
   ala-L + H+ + Pimeloyl-CoA <=> CO2 + CoA + 8-Amino-7-oxononanoate  (cytosol)

38. Cobinamide adenyltransferase (CBIAT_DELETE)
   ATP C10H12N5O13P3 + Cobinamide + H2O <=> Adenosyl cobinamide + Diphosphate + Phosphate  (cytosol)

39. Adenosyl cobinamide kinase (ADOCBIK), EC 2.7.1.156
   Adenosyl cobinamide + ATP C10H12N5O13P3 => ADP C10H12N5O10P2 + H+ + Adenosyl cobinamide phosphate  (cytosol)

40. Cob(I)alamin adenosyltransferase (CBLAT_DELETE), EC 2.5.1.17
   ATP C10H12N5O13P3 + Cob(I)alamin + H2O <=> Adenosylcobalamin + Diphosphate + Phosphate  (cytosol)

41. 3,4-Dihydroxy-2-butanone-4-phosphate synthase (DB4PS), EC 4.1.99.12
   ru5p-D => H+ + 3,4-dihydroxy-2-butanone 4-phosphate + Formate  (cytosol)

42. Riboflavin synthase (RBFSa), EC 2.5.1.78, 2.5.1.9
   4-(1-D-Ribitylamino)-5-aminouracil + 3,4-dihydroxy-2-butanone 4-phosphate => 6,7-Dimethyl-8-(1-D-ribityl)lumazine + 2 H2O + Phosphate  (cytosol)

43. Riboflavin synthase (RBFSb), EC 2.5.1.9
   2 6,7-Dimethyl-8-(1-D-ribityl)lumazine => 4-(1-D-Ribitylamino)-5-aminouracil + Riboflavin C17H20N4O6  (cytosol)

44. Riboflavin kinase (RBFK), EC 2.7.1.26
   ATP C10H12N5O13P3 + Riboflavin C17H20N4O6 => ADP C10H12N5O10P2 + H+ + FMN C17H19N4O9P  (cytosol)

45. FMN adenylyltransferase (FMNAT), EC 2.7.7.2
   ATP C10H12N5O13P3 + FMN C17H19N4O9P + H+ => Diphosphate + FAD  (cytosol)

46. Diaminohydroxyphosphoribosylaminopryrimidine deaminase (25drapp) (DHPPDA2), EC 3.5.4.26
   2,5-Diamino-6-(ribosylamino)-4-(3H)-pyrimidinone 5'-phosphate + H2O + H+ => 5-Amino-6-(5'-phosphoribosylamino)uracil + Ammonium  (cytosol)

47. 1-Deoxy-D-xylulose kinase (DXYLK), EC 2.7.1
   ATP C10H12N5O13P3 + 1-deoxy-D-xylulose => ADP C10H12N5O10P2 + H+ + 1-deoxy-D-xylulose 5-phosphate  (cytosol)

48. 1-deoxy-D-xylulose reductoisomerase (DXPRIi), EC 1.1.1.267
   1-deoxy-D-xylulose 5-phosphate + H+ + NADPH => NADP+ + 2-C-methyl-D-erythritol 4-phosphate  (cytosol)

49. 2-C-methyl-D-erythritol 4-phosphate cytidylyltransferase (MEPCT), EC 2.7.7.60
   2-C-methyl-D-erythritol 4-phosphate + CTP C9H12N3O14P3 + H+ => 4-(cytidine 5'-diphospho)-2-C-methyl-D-erythritol + Diphosphate  (cytosol)

50. 4-(cytidine 5'-diphospho)-2-C-methyl-D-erythritol kinase (CDPMEK), EC 2.7.1.148
   4-(cytidine 5'-diphospho)-2-C-methyl-D-erythritol + ATP C10H12N5O13P3 => ADP C10H12N5O10P2 + H+ + 2-phospho-4-(cytidine 5'-diphospho)-2-C-methyl-D-erythritol  (cytosol)

51. 2-C-methyl-D-erythritol 2,4-cyclodiphosphate synthase (MECDPS), EC 4.6.1.12
   2-phospho-4-(cytidine 5'-diphospho)-2-C-methyl-D-erythritol => CMP C9H12N3O8P + 2-C-methyl-D-erythritol 2,4-cyclodiphosphate  (cytosol)

52. Thiazole phosphate synthesis (THZPSN)
   ATP C10H12N5O13P3 + cys-L + 1-deoxy-D-xylulose 5-phosphate + tyr-L => H+ + 4-Hydroxy-benzyl alcohol + AMP C10H12N5O7P + 4-Methyl-5-(2-phosphoethyl)-thiazole + CO2 + ala-L + H2O + Diphosphate  (cytosol)

53. Erythrose 4-phosphate dehydrogenase (E4PD), EC 1.2.1.72
   D-Erythrose 4-phosphate + H2O + NAD+ <=> 2 H+ + 4-Phospho-D-erythronate + NADH  (cytosol)

54. Erythronate 4-phosphate (4per) dehydrogenase (PERD), EC 1.1.1.290
   4-Phospho-D-erythronate + NAD+ <=> 2-Oxo-3-hydroxy-4-phosphobutanoate + H+ + NADH  (cytosol)

55. GTP cyclohydrolase I (GTPCI), EC 3.5.4.16
   GTP C10H12N5O14P3 + H2O => 2-Amino-4-hydroxy-6-(erythro-1,2,3-trihydroxypropyl)dihydropteridine triphosphate + Formate  (cytosol)

56. Hydroxybenzoate octaprenyltransferase (HBZOPT), EC 2.5.1.39
   4-Hydroxybenzoate + All-trans-Octaprenyl diphosphate => 3-Octaprenyl-4-hydroxybenzoate + Diphosphate  (cytosol)

57. Octaprenyl-hydroxybenzoate decarboxylase (OPHBDC), EC 4.1.1.98
   3-Octaprenyl-4-hydroxybenzoate + H+ => CO2 + 2-Octaprenylphenol  (cytosol)

58. Hydroxyethylthiazole kinase (HETZK), EC 2.7.1.50
   4-Methyl-5-(2-hydroxyethyl)-thiazole + ATP C10H12N5O13P3 => ADP C10H12N5O10P2 + H+ + 4-Methyl-5-(2-phosphoethyl)-thiazole  (cytosol)

59. Hydroxymethylbilane synthase (HMBS), EC 2.5.1.61, 4.3.1.8
   H2O + 4 Porphobilinogen => Hydroxymethylbilane + 4 Ammonium  (cytosol)

60. Uroporphyrinogen-III synthase (UPP3S), EC 4.2.1.75
   Hydroxymethylbilane => Uroporphyrinogen III + H2O  (cytosol)

61. Uroporphyrinogen methyltransferase (UPP3MT), EC 2.1.1.107
   2 S-Adenosyl-L-methionine + Uroporphyrinogen III => H+ + Dihydrosirohydrochlorin + 2 S-Adenosyl-L-homocysteine  (cytosol)

62. Sirohydrochlorin dehydrogenase (NAD) (SHCHD2), EC 1.3.1.76
   Dihydrosirohydrochlorin + NAD+ => H+ + Sirohydrochlorin + NADH  (cytosol)

63. Sirohydrochlorin ferrochelatase (SHCHF), EC 4.99.1.4
   Fe2+ + Sirohydrochlorin => 3 H+ + Siroheme C42H36FeN4O16  (cytosol)

64. Uroporphyrinogen decarboxylase (uroporphyrinogen III) (UPPDC1), EC 4.1.1.37
   4 H+ + Uroporphyrinogen III => Coproporphyrinogen III + 4 CO2  (cytosol)

65. Coproporphyrinogen oxidase (O2 required) (CPPPGO), EC 1.3.3.3
   Coproporphyrinogen III + 2 H+ + O2 => 2 CO2 + 2 H2O + Protoporphyrinogen IX  (cytosol)

66. Protoporphyrinogen oxidase (aerobic) (PPPGO), EC 1.3.3.4
   1.5 O2 + Protoporphyrinogen IX => 3 H2O + Protoporphyrin  (cytosol)

67. Hydroxymethylpyrimidine kinase (ATP) (HMPK1), EC 2.7.1.49
   4-Amino-5-hydroxymethyl-2-methylpyrimidine + ATP C10H12N5O13P3 => ADP C10H12N5O10P2 + H+ + 4-Amino-2-methyl-5-phosphomethylpyrimidine  (cytosol)

68. 6-hydroxymethyl-dihydropterin pyrophosphokinase (HPPK2), EC 2.7.6.3
   6-hydroxymethyl dihydropterin + ATP C10H12N5O13P3 => H+ + AMP C10H12N5O7P + 6-hydroxymethyl-dihydropterin pyrophosphate  (cytosol)

69. Isochorismatase (ICHORT), EC 3.3.2.1
   H2O + Isochorismate => Pyruvate + 2,3-Dihydro-2,3-dihydroxybenzoate  (cytosol)

70. 2,3-dihydro-2,3-dihydroxybenzoate dehydrogenase (DHBD), EC 1.3.1.28
   2,3-Dihydro-2,3-dihydroxybenzoate + NAD+ <=> H+ + 2,3-Dihydroxybenzoate + NADH  (cytosol)

71. 1-hydroxy-2-methyl-2-(E)-butenyl 4-diphosphate reductase (ipdp) (IPDPS), EC 1.17.1.2
   1-hydroxy-2-methyl-2-(E)-butenyl 4-diphosphate + H+ + NADH => H2O + Isopentenyl diphosphate + NAD+  (cytosol)

72. Dimethylallyltranstransferase (DMATT), EC 2.5.1.1
   Dimethylallyl diphosphate + Isopentenyl diphosphate => Diphosphate + Geranyl diphosphate  (cytosol)

73. Geranyltranstransferase (GRTT), EC 2.5.1.10
   Geranyl diphosphate + Isopentenyl diphosphate => Farnesyl diphosphate + Diphosphate  (cytosol)

74. Heme O synthase (HEMEOS), EC 2.5.1.-
   Farnesyl diphosphate + H2O + Protoheme C34H30FeN4O4 => Diphosphate + Heme O C49H56FeN4O5  (cytosol)

75. Undecaprenyl diphosphate synthase (UDCPDPS), EC 2.5.1, 2.5.1.31, 2.5.1.
   Farnesyl diphosphate + 8 Isopentenyl diphosphate => Undecaprenyl diphosphate + 8 Diphosphate  (cytosol)

76. 3-methyl-2-oxobutanoate hydroxymethyltransferase (MOHMT), EC 2.1.2.11
   3-Methyl-2-oxobutanoate + H2O + 5,10-Methylenetetrahydrofolate => 5,6,7,8-Tetrahydrofolate + 2-Dehydropantoate  (cytosol)

77. 2-dehydropantoate 2-reductase (DPR), EC 1.1.1.169
   2-Dehydropantoate + H+ + NADPH => NADP+ + (R)-Pantoate  (cytosol)

78. NAD diphosphatase (NADDP), EC 3.6.1.22, 3.6.1.9
   H2O + NAD+ => NMN C11H14N2O8P + 2 H+ + AMP C10H12N5O7P  (cytosol)

79. Nicotinamide-nucleotide amidase (NMNDA), EC 3.5.1.42
   H2O + NMN C11H14N2O8P => Ammonium + Nicotinate D-ribonucleotide  (cytosol)

80. NMN nucleosidase (NMNN), EC 3.2.2.14
   H2O + NMN C11H14N2O8P => H+ + Alpha-D-Ribose 5-phosphate + Nicotinamide  (cytosol)

81. Nicotinamidase (NNAM), EC 3.5.1.19
   H2O + Nicotinamide => Nicotinate + Ammonium  (cytosol)

82. NAD diphosphatase (extracellular) (NADDPe), EC 3.6.1.22, 3.6.1.9
   H2O + NAD+ => 2 H+ + AMP C10H12N5O7P + NMN C11H14N2O8P  (extraorganism)

83. NADP phosphatase (NADPPPS), EC 3.1.3.-, 3.1.3.1, 3.1.3.2
   H2O + NADP+ => Phosphate + NAD+  (cytosol)

84. NAD synthase (nh3) (NADS1), EC 6.3.1.5, 6.3.5.1
   ATP C10H12N5O13P3 + Deamino-NAD+ + Ammonium => H+ + Diphosphate + NAD+ + AMP C10H12N5O7P  (cytosol)

85. 2-octaprenyl-6-hydroxyphenol methylase (OHPHM), EC 2.1.1.222
   2-Octaprenyl-6-hydroxyphenol + S-Adenosyl-L-methionine => H+ + 2-Octaprenyl-6-methoxyphenol + S-Adenosyl-L-homocysteine  (cytosol)

86. 2-octaprenyl-6-methoxyphenol hydroxylase (OMPHHX)
   2-Octaprenyl-6-methoxyphenol + 0.5 O2 => 2-Octaprenyl-6-methoxy-1,4-benzoquinol  (cytosol)

87. 2-Octaprenyl-3-methyl-6-methoxy-1,4-benzoquinol hydroxylase (OMMBLHX)
   2-Octaprenyl-3-methyl-6-methoxy- 1,4-benzoquinol + 0.5 O2 => 2-Octaprenyl-3-methyl-5-hydroxy-6-methoxy-1,4-benzoquinol  (cytosol)

88. 3-Dimethylubiquinonol 3-methyltransferase (DMQMT), EC 2.1.1.64
   2-Octaprenyl-3-methyl-5-hydroxy-6-methoxy-1,4-benzoquinol + S-Adenosyl-L-methionine => H+ + Ubiquinol-8 + S-Adenosyl-L-homocysteine  (cytosol)

89. Pyrimidine phosphatase (PMDPHT), EC 3.1.3.-, 3.1.3.104
   5-Amino-6-(5'-phosphoribitylamino)uracil + H2O => 4-(1-D-Ribitylamino)-5-aminouracil + Phosphate  (cytosol)

90. Phosphopantothenate-cysteine ligase (PPNCL2), EC 6.3.2.5
   D-4'-Phosphopantothenate + CTP C9H12N3O14P3 + cys-L => H+ + N-((R)-4-Phosphopantothenoyl)-L-cysteine + Diphosphate + CMP C9H12N3O8P  (cytosol)

91. Phosphopantothenoylcysteine decarboxylase (PPCDC), EC 4.1.1.36
   N-((R)-4-Phosphopantothenoyl)-L-cysteine + H+ => CO2 + Pantetheine 4'-phosphate  (cytosol)

92. Pantetheine-phosphate adenylyltransferase (PTPATi), EC 2.7.7.3
   ATP C10H12N5O13P3 + H+ + Pantetheine 4'-phosphate => Dephospho-CoA + Diphosphate  (cytosol)

93. Pyridoxamine kinase (PYDAMK), EC 2.7.1.35
   ATP C10H12N5O13P3 + Pyridoxamine => Pyridoxamine 5'-phosphate + ADP C10H12N5O10P2 + H+  (cytosol)

94. (L-seryl)adenylate synthase (SERASr)
   ATP C10H12N5O13P3 + H+ + ser-L <=> L-seryl-AMP + Diphosphate  (cytosol)

95. D-alanine transaminase (ALATA_D2)
   ala-D + Pyridoxal 5'-phosphate => Pyruvate + Pyridoxamine 5'-phosphate  (cytosol)

96. Pyridoxal kinase (PYDXK), EC 2.7.1.35
   ATP C10H12N5O13P3 + Pyridoxal => ADP C10H12N5O10P2 + H+ + Pyridoxal 5'-phosphate  (cytosol)

97. Pyridoxal 5-phosphate phosphatase (PYDXPP), EC 3.1.3.74
   H2O + Pyridoxal 5'-phosphate => Pyridoxal + Phosphate  (cytosol)